One subsystem of AGORA2 Aeromonas veronii AER39, a genome-scale metabolic model of Aeromonas veronii AER39, version 2.01: 15 reactions and 35 genes.

- ADP + beta-L-Aldose 1-phosphate <-> ADP-aldose + phosphate in the cytosol. ADP:alpha-D-aldose-1-phosphate adenylyltransferase, encoded by WP_005335700.1 or WP_050552033.1 or FOB40_RS11825.
- methanol + NAD+ <-> formaldehyde + H+ + NADH in the cytosol. Alcohol Dehydrogenase (Methanol) (EC 1.1.1.244), encoded by WP_005337195.1.
- Amide + H2O <-> R total + Ammonium in the cytosol. Amide hydrolase, encoded by HMPREF1167_RS12255 or WP_005336095.1 or HMPREF1167_RS07675.
- 2,3-bisphosphonato-D-glycerate(5-) + ATP + H+ <-> ADP + Cyclic 2,3-bisphospho-D-glycerate + phosphate in the cytosol. cyclic 2,3-diphosphoglycerate synthase, encoded by HMPREF1167_RS06090 or ispF.
- L-arginine + Glyceraldehyde 3-phosphate <-> H+ + L-N2-(2-Carboxyethyl)arginine + phosphate in the cytosol. D-Glyceraldehyde 3-phosphate phosphatase, encoded by HMPREF1167_RS08395 or murA.
- CO2 + H2O <-> H+ + Bicarbonate in the cytosol. Carboxylic Acid Dissociation (EC 4.2.1.1), encoded by (HMPREF1167_RS05600 or WP_005335316.1 or HMPREF1167_RS17530 or WP_005339998.1) or WP_005335471.1.
- Peptidylproline-(Omega=0) <-> Peptidylproline-(Omega=180) in the cytosol. Peptidylproline Cis-Trans-Isomerase (EC 5.2.1.8), encoded by WP_050552028.1 or WP_005338245.1 or WP_005336975.1.
- Protein-L-Cysteine + Dna-Containing-6-O-Methylguanine <-> Protein-S-Methyl-L-Cysteine + Dna-Containing-Guanine in the cytosol. Methylated-DNA-[Protein]-Cysteine S-Methyltransferase (EC 2.1.1.63), encoded by HMPREF1167_RS10005 or WP_005337003.1.
- 2-Hydroxymethylnaphthalene + NAD+ <-> 2-Naphthaldehyde + H+ + NADH in the cytosol. alcohol:NAD+ oxidoreductase, encoded by HMPREF1167_RS12340 or WP_005337978.1 or HMPREF1167_RS11870 or WP_005337277.1 or HMPREF1167_RS11705 or WP_005337732.1.
- 1-Hydroxymethylnaphthalene + NAD+ <-> 1-Naphthaldehyde + H+ + NADH in the cytosol. alcohol:NAD+ oxidoreductase, encoded by HMPREF1167_RS11705 or WP_005337732.1 or WP_005337978.1 or HMPREF1167_RS12340 or WP_005337277.1 or HMPREF1167_RS11870.
- NAD+ + Peptide diphthamide <-> H+ + Nicotinamide + Peptide N-(ADP-D-ribosyl)diphthamide in the cytosol. NAD+:peptide-diphthamide N-(ADP-D-ribosyl)transferase, encoded by HMPREF1167_RS18790 or WP_005340469.1.
- Primary alcohol + NAD+ <-> Aldehyde + H+ + NADH in the cytosol. primary_alcohol:NAD+ oxidoreductase, encoded by WP_005337732.1 or HMPREF1167_RS11705 or HMPREF1167_RS11870 or WP_005337277.1 or HMPREF1167_RS12340 or WP_005337978.1.
- [Acetyl-CoA carboxylase] phosphate + H2O <-> [Acetyl-CoA carboxylase] + H+ + phosphate in the cytosol. [Acetyl-CoA carboxylase] phosphate phosphohydrolase, encoded by WP_005336003.1.
- Hydrogen peroxide + methanol -> formaldehyde + 2 H2O in the cytosol. Peroxidase (Multiple Substrates) (EC 1.11.1.21, 1.11.1.6, 1.11.1.7), encoded by (HMPREF1167_RS08595 or HMPREF1167_RS08645 or WP_005336438.1) or (WP_005340377.1 or HMPREF1167_RS08645 or FOB40_RS07115).
- Secondary alcohol + NAD+ <-> H+ + Ketone + NADH in the cytosol. Secondary_alcohol:NAD+ oxidoreductase, encoded by WP_005337732.1 or HMPREF1167_RS11705 or WP_005337277.1 or HMPREF1167_RS11870 or WP_005337978.1 or HMPREF1167_RS12340.

Genes: WP_005335700.1, WP_050552033.1, FOB40_RS11825, WP_005337195.1, HMPREF1167_RS12255, WP_005336095.1, HMPREF1167_RS07675, HMPREF1167_RS06090, ispF, HMPREF1167_RS08395, murA, HMPREF1167_RS05600, WP_005335316.1, HMPREF1167_RS17530, WP_005339998.1, WP_005335471.1, WP_050552028.1, WP_005338245.1, WP_005336975.1, HMPREF1167_RS10005, WP_005337003.1, HMPREF1167_RS12340, WP_005337978.1, HMPREF1167_RS11870, WP_005337277.1, HMPREF1167_RS11705, WP_005337732.1, HMPREF1167_RS18790, WP_005340469.1, WP_005336003.1, HMPREF1167_RS08595, HMPREF1167_RS08645, WP_005336438.1, WP_005340377.1, FOB40_RS07115

Subsystem: Miscellaneous